One subsystem of KBase model GCF_000695235.1, a genome-scale metabolic model of Streptomyces noursei: 3 reactions and 7 genes.
The model file names no subsystems; reactions are grouped by the subsystem or pathway that their identifiers have in BiGG, VMH, KEGG or MetaCyc, so a group may be only a fragment of its pathway.

reaction | equation | compartment | EC | gene rule | PMID
ATP:D-xylulose 5-phosphotransferase | ATP + D-Lyxulose <-> ADP + H+ + D-Xylulose5-phosphate | cytosol | 2.7.1.17 | DC74_RS14585 and DC74_RS33825 and DC74_RS37895 and DC74_RS33880 | -
UTP:alpha-D-glucose-1-phosphate uridylyltransferase | UTP + Glucose-1-phosphate <-> PPi + UDP-glucose | cytosol | 2.7.7.9 | DC74_RS17845 | -
L-Arabitol:NADP+ 1-oxidoreductase | NADP + L-Lyxitol <-> NADPH + H+ + L-Arabinose | cytosol | 1.1.1.21 | DC74_RS32020 and DC74_RS02850 | -

Genes: DC74_RS14585, DC74_RS33825, DC74_RS37895, DC74_RS33880, DC74_RS17845, DC74_RS32020, DC74_RS02850

Subsystem: Pentose and glucuronate interconversions